One subsystem of GCA_003086375-draft (mjrimon/Sulfolobus-panGEM), a genome-scale metabolic model of an organism or community that the file does not name: 6 reactions and 2 genes.

- ATP + Glucose-1-phosphate ⇌ PPi + ADPglucose in the cytosol. ATP:alpha-D-glucose-1-phosphate adenylyltransferase (EC 2.7.7.27), encoded by PVU71009.1. KEGG R00948; MetaNetX MNXR100243.
- Glucose-1-phosphate ⇌ D-glucose-6-phosphate in the cytosol. alpha-D-Glucose 1-phosphate 1,6-phosphomutase (EC 5.4.2.2, 2.7.5.1), encoded by PVU71146.1. KEGG R08639; MetaNetX MNXR102548.
- Ribose 1-phosphate ⇌ ribose-5-phosphate in the cytosol. D-Ribose 1,5-phosphomutase (EC 5.4.2.2, 2.7.5.1), encoded by PVU71146.1. MetaNetX MNXR106810.
- alpha-D-Hexose 1-phosphate ⇌ alpha-D-Hexose 6-phosphate in the cytosol. alpha-D-Hexose 1-phosphate 1,6-phosphomutase (EC 5.4.2.2, 2.7.5.1), encoded by PVU71146.1. KEGG R03319; MetaNetX MNXR108091.
- Glucose-1-phosphate ⇌ beta-D-Glucose 6-phosphate in the cytosol. alpha-D-glucose 1,6-phosphomutase (EC 5.4.2.2, 2.7.5.1), encoded by PVU71146.1.
- Ribose 1-phosphate ⇌ alpha-D-Ribose 5-phosphate in the cytosol. D-Ribose 1,5-phosphomutase (EC 5.4.2.2, 2.7.5.1), encoded by PVU71146.1.

Subsystem: glycogen biosynthesis I (from ADP-D-Glucose)